# Lipopolysaccharide biosynthesis - Prochlorococcus marinus NATL1A
KEGG pathway pme00540
Organism: Prochlorococcus marinus NATL1A (Prokaryotes > Bacteria > Cyanobacteriota > Prochlorococcus)
Genes are placed on KEGG's reference pathway by orthology. The organism may not use every step.
Class: Metabolism > Glycan biosynthesis and metabolism

Reactions
* UDP-N-acetyl-alpha-D-glucosamine => UDP-3-O-(3-hydroxytetradecanoyl)-N-acetylglucosamine. (3R)-3-Hydroxytetradecanoyl-[acyl-carrier protein] + UDP-N-acetyl-alpha-D-glucosamine <=> Acyl-carrier protein + UDP-3-O-(3-hydroxytetradecanoyl)-N-acetylglucosamine (R04567, EC 2.3.1.129). Catalysed by UDP-N-acetylglucosamine acyltransferase: lpxA (NATL1_17621).
* UDP-3-O-(3-hydroxytetradecanoyl)-N-acetylglucosamine => UDP-3-O-(3-hydroxytetradecanoyl)-D-glucosamine. UDP-3-O-(3-hydroxytetradecanoyl)-N-acetylglucosamine + H2O <=> UDP-3-O-(3-hydroxytetradecanoyl)-D-glucosamine + Acetate (R04587, EC 3.5.1.108). Catalysed by UDP-3-O-[3-hydroxymyristoyl] N-acetylglucosamine deacetylase: lpxC (NATL1_17641).
* UDP-3-O-(3-hydroxytetradecanoyl)-D-glucosamine => UDP-2,3-bis(3-hydroxytetradecanoyl)glucosamine. UDP-3-O-(3-hydroxytetradecanoyl)-D-glucosamine + (3R)-3-Hydroxytetradecanoyl-[acyl-carrier protein] <=> UDP-2,3-bis(3-hydroxytetradecanoyl)glucosamine + Acyl-carrier protein (R04550, EC 2.3.1.191). Catalysed by UDP-3-O-[3-hydroxymyristoyl] glucosamine N-acyltransferase: lpxD (NATL1_08271).
* UDP-2,3-bis(3-hydroxytetradecanoyl)glucosamine + Lipid X => Lipid A disaccharide. UDP-2,3-bis(3-hydroxytetradecanoyl)glucosamine + Lipid X <=> UDP + Lipid A disaccharide (R04606, EC 2.4.1.182). Catalysed by lipid-A-disaccharide synthase: lpxB (NATL1_17611).
